Pyruvate metabolism in Sporomusa ovata
Subsystem of 2378.0 (lanl/friendlyNets), a genome-scale metabolic model of Sporomusa ovata. It holds 6 reactions and 10 genes.
The model file names no subsystems; reactions are grouped by the subsystem or pathway that their identifiers have in BiGG, VMH, KEGG or MetaCyc, so a group may be only a fragment of its pathway.

- Oxaloacetate + H+ → CO2 + Pyruvate in the cytosol. oxaloacetate carboxy-lyase (pyruvate-forming) (EC 1.1.1.38, 1.1.1.40, 4.1.1.112), encoded by WP_021167220.1 or WP_021170204.1 or WP_021167221.1.
- H2O + ATP + Pyruvate → Phosphate + AMP + Phosphoenolpyruvate + 3 H+ in the cytosol. ATP:pyruvate,water phosphotransferase (EC 2.7.9.2), encoded by WP_021166765.1 or WP_021167331.1 or WP_021166766.1.
- 2 Cytochrome c3+ + L-Lactate ⇌ 2 Cytochrome c2+ + Pyruvate + 2 H+ in the cytosol. (S)-Lactate:ferricytochrome-c 2-oxidoreductase (EC 1.1.2.3), encoded by WP_021171338.1.
- ATP + Phosphate + Pyruvate → PPi + AMP + Phosphoenolpyruvate + 2 H+ in the cytosol. ATP:pyruvate,phosphate phosphotransferase (EC 2.7.9.1), encoded by WP_021166864.1.
- H2O + Acetylphosphate → Phosphate + Acetate + H+ in the cytosol. Acetyl phosphate phosphohydrolase (EC 3.6.1.7), encoded by WP_021169115.1.
- NADP + L-Malate → NADPH + CO2 + Pyruvate in the cytosol. (S)-Malate:NADP+ oxidoreductase(oxaloacetate-decarboxylating) (EC 1.1.1.40), encoded by WP_021166958.1.